ENGRO 2 (CompBtBs/FalseDiscoveriesAnalysis), a genome-scale metabolic model of Homo sapiens: subsystems with one or two reactions
The model file names no subsystems; reactions are grouped by the subsystem or pathway that their identifiers have in BiGG, VMH, KEGG or MetaCyc, so a group may be only a fragment of its pathway.

Anaplerotic Reactions
- malatec + NADPc => CO2c + NADPHc + pyruvatec in the cytosol. ME1 (EC 1.1.1.40), encoded by ME1.
- H2Oc + Ppic => Hc + 2 Pic in the cytosol. cPPA (EC 3.6.1.1), encoded by LHPP or PPA1.

ROS Detoxification
- 2 Hm + 2 superoxideAnionm => H2O2m + O2m in the mitochondrium. SOD2 (EC 1.15.1.1), encoded by SOD2.

NAD Metabolism
- Hc [cytosol] + NADHm [mitochondrium] + NADPm [mitochondrium] => Hm [mitochondrium] + NADm [mitochondrium] + NADPHm [mitochondrium]. NNT (EC 1.6.1.2, 1.6.1.5), encoded by NNT.

Butanoate metabolism
- CO2c + H2Oc => Hc + HCO3c in the cytosol. cCA (EC 4.2.1.1), encoded by CA12 or CA2 or CA9 or CA14 or CA6 or CA1 or CA3 or CA4 or CA7 or CA13.
- crotonylCoAm + H2Om => 3hydroxybutanoylCoAm in the mitochondrium. ECOAH1m (EC 4.2.1.55), encoded by ECHDC2.

Transport, mitochondria
- glutaminec [cytosol] + Hc [cytosol] => glutaminem [mitochondrium] + Hm [mitochondrium]. GlnCarrier, no gene assigned.

IMP Biosynthesis
- AIRc + CO2c <=> 5phosphoribosyl4carboxy5aminoimidazolec + Hc in the cytosol. PAICS1 (EC 4.1.1.21), encoded by PAICS.

Pyrimidine Biosynthesis
- Sdihydroorotatec [cytosol] + ubiquinonem [mitochondrium] <=> orotatec [cytosol] + ubiquinolm [mitochondrium]. DHODH, encoded by DHODH.

Nucleotide Metabolism
- ATPc + NH3c + UTPc => ADPc + CTPc + 2 Hc + Pic in the cytosol. CTPS (EC 6.3.4.2), encoded by CTPS2 or CTPS1.

Alternate Carbon Metabolism
- argininec + H2Oc => citrullinec + NH3c in the cytosol. ARGAH (EC 3.5.3.6), no gene assigned.

Methionine and cysteine metabolism
- SAMc + THFc => 5methylTHFc + SAHc in the cytosol. HNMT, no gene assigned.

Glycine, serine and threonine metabolism
- serinem + THFm <=> glycinem + H2Om + 5_10methyleneTHFm in the mitochondrium. mSHMT (EC 2.1.2.1), encoded by SHMT2.
- 2oxobutyratec + CoAc + NADc => CO2c + NADHc + propCoAc in the cytosol. OBDH, no gene assigned.

Membrane Lipid Metabolism
- 2 acetylCoAc => acetoacetylCoAc + CoAc in the cytosol. cACAT (EC 2.3.1.9), encoded by ACAT2.
- acetylCoAc + ATPc + HCO3c => ADPc + Hc + malonylCoAc + Pic in the cytosol. ACC (EC 6.4.1.2), encoded by ACACB or ACACA.

Fatty acid oxidation
- H2Oc + hexadecanoyl_ACP <=> palmitatec + ACPc in the cytosol. FA160ACPH, encoded by OLAH or FASN.

Biomass and maintenance functions
- ATPc + H2Oc => ADPc + Hc + Pic in the cytosol. ATPmaintenance (EC 3.6.1.15, 3.6.1.3, 3.6.1.5), no gene assigned.

beta-Alanine metabolism
- carnosinec + H2Oc => bAlac + histidinec in the cytosol. NBAHH, encoded by AQP8 or MIP or AQP5 or AQP2 or AQP4 or AQP1.
- bAlac + ATPc + histidinec => AMPc + carnosinec + Hc + Ppic in the cytosol. HisAlaLigase, encoded by CARNS1.

Taurine and hypotaurine metabolism
- cysteinec + O2c => 3sulfinoalaninec + 2 Hc in the cytosol. CDO1 (EC 1.13.11.20), encoded by CDO1.

Secondary transporters
- sulfitec [cytosol] <=> sulfitex [extracellular]. ExSulfitec, no gene assigned.

Tyr, Phe, Trp Biosynthesis
- O2c + phenylalaninec + tetrahydrobiopterinc => dihydrobiopterinc + H2Oc + tyrosinec in the cytosol. L-Phenylalanine,tetrahydrobiopterin:oxygen oxidoreductase (4-hydroxylating), no gene assigned.

Tyrosine, Tryptophan, and Phenylalanine Metabolism
- AKGc + tyrosinec <=> hppc + glutamatec in the cytosol. Tyrosine transaminase (EC 2.6.1.1, 2.6.1.5, 2.6.1.57), encoded by GOT1 or TAT.

Propanoate metabolism
- acetoacetatec + ATPc + CoAc => acetoacetylCoAc + AMPc + Ppic in the cytosol. Acetoacetyl-CoA:acetate CoA-transferase (EC 6.2.1.16), encoded by AACS.

Glycerophospholipid metabolism
- DHAPc + Hc + NADHc => glycerol3Pc + NADc in the cytosol. G3PD1 (EC 1.1.1.8, 1.1.1.94), encoded by GPD1.

Glycerolipid metabolism
- FADm + glycerol3Pm => DHAPm + FADH2m in the mitochondrium. GLY3PFAD (EC 1.1.5.3, 1.1.99.5), no gene assigned.